One subsystem of Acinetobacter_pittii_TG6411_SEED_model (opencobra/COBRA.papers), a genome-scale metabolic model of Acinetobacter pittii TG6411: 14 reactions and 23 genes.
The model file names no subsystems; reactions are grouped by the subsystem or pathway that their identifiers have in BiGG, VMH, KEGG or MetaCyc, so a group may be only a fragment of its pathway.

1. (S)-Lactate:ferricytochrome-c 2-oxidoreductase, EC 1.1.2.3
   2 Cytochrome c3+ + L-Lactate ⇌ Pyruvate + 2 H+ + 2 Cytochrome c2+  (cytosol_0)
   Genes: B801_RS0117075

2. Lactate ferricytochrome c 2 oxidoreductase, EC 1.1.2.4
   2 Cytochrome c3+ + D-Lactate ⇌ Pyruvate + 2 H+ + 2 Cytochrome c2+  (cytosol_0)
   Genes: B801_RS0117080 or WP_017400317.1

3. Pyruvaldehyde:NAD+ oxidoreductase, EC 1.2.1.22, 1.2.1.23, 1.2.1.3
   H2O + NAD + 2-Oxopropanal ⇌ NADH + Pyruvate + 2 H+  (cytosol_0)
   Genes: WP_017398892.1 or WP_017400402.1

4. ATP:pyruvate,water phosphotransferase, EC 2.7.9.2
   H2O + ATP + Pyruvate → Phosphate + AMP + Phosphoenolpyruvate + 3 H+  (cytosol_0)
   Genes: WP_002117882.1 or B801_RS0100855 or WP_002119646.1

5. phosphate oxaloacetate carboxy lyase adding phosphatephosphoenolpyruvate forming, EC 4.1.1.31
   Phosphate + Oxaloacetate + H+ ⇌ H2O + CO2 + Phosphoenolpyruvate  (cytosol_0)
   Genes: WP_017399459.1 or B801_RS0109235

6. Lactate NAD plus oxidoreductase, EC 1.1.1.28
   NAD + D-Lactate ⇌ NADH + Pyruvate + H+  (cytosol_0)
   Genes: (WP_017400317.1 or B801_RS0117080) or (WP_017400317.1 or B801_RS0117080)

7. 2 Hydroxyethylenedicarboxylate carboxy lyase pyruvate forming, EC 4.1.1.-
   CO2 + Pyruvate ⇌ H+ + enol-Oxaloacetate  (cytosol_0)
   Genes: WP_017398560.1

8. Lactaldehyde NAD plus 2 oxidoreductase, EC 1.2.1.23
   H2O + NAD + D-Lactaldehyde ⇌ NADH + 2 H+ + D-Lactate  (cytosol_0)
   Genes: WP_017400402.1 or WP_017398892.1

9. S Lactoylglutathione hydrolase, EC 3.1.2.6
   H2O + (R)-S-Lactoylglutathione → GSH + H+ + D-Lactate  (cytosol_0)
   Genes: WP_017398535.1 or B801_RS0100995

10. S Lactoylglutathione methylglyoxal lyase isomerizing, EC 4.4.1.5
   (R)-S-Lactoylglutathione ⇌ GSH + 2-Oxopropanal  (cytosol_0)
   Genes: B801_RS0107850 or WP_001091952.1 or WP_005067992.1

11. acetyl CoA glyoxylate C acetyltransferase thioester hydrolysing carboxymethyl forming, EC 2.3.3.9, 4.1.3.2
   H2O + Acetyl-CoA + Glyoxalate → CoA + H+ + L-Malate  (cytosol_0)
   Genes: WP_017399509.1 or B801_RS0109670

12. (S)-Malate:(acceptor) oxidoreductase, EC 1.1.5.4
   FAD + H+ + L-Malate ⇌ Oxaloacetate + FADH2  (cytosol_0)
   Genes: B801_RS0105715 or WP_017399033.1

13. S malate NAD plus oxidoreductase decarboxylating, EC 1.1.1.38, 1.1.1.39
   NAD + L-Malate → NADH + CO2 + Pyruvate  (cytosol_0)
   Genes: WP_002114135.1 or B801_RS0111455

14. (S)-Malate:NADP+ oxidoreductase(oxaloacetate-decarboxylating), EC 1.1.1.40
   NADP + L-Malate → NADPH + CO2 + Pyruvate  (cytosol_0)
   Genes: B801_RS0101740

Subsystem: Pyruvate metabolism